Valine, leucine and isoleucine degradation in Limosilactobacillus fermentum ATCC 14931
Subsystem of Lactobacillus fermentum ATCC 14931 (Tjmoutinho/Lactobacillus), a genome-scale metabolic model of Limosilactobacillus fermentum ATCC 14931. It holds 6 reactions and 4 genes.
The model file names no subsystems; reactions are grouped by the subsystem or pathway that their identifiers have in BiGG, VMH, KEGG or MetaCyc, so a group may be only a fragment of its pathway.

- NAD + 2-methyl-3-hydroxy-butyryl-CoA <=> NADH + H+ + 2-Methylacetoacetyl-CoA in the cytosol. (2S,3S)-3-hydroxy-2-methylbutanoyl-CoA:NAD+ oxidoreductase (EC 1.1.1.178, 1.1.1.35), encoded by 525325_._3_._peg_._1007 or 525325_._3_._peg_._1007.
- Acetyl-CoA + Propionyl-CoA <=> CoA + 2-Methylacetoacetyl-CoA in the cytosol. acetyl-CoA:propanoyl-CoA 2-C-acetyltransferase (EC 2.3.1.16, 2.3.1.9), encoded by 525325_._3_._peg_._1016.
- 2-Oxoglutarate + L-Isoleucine <=> L-Glutamate + 3MOP in the cytosol. L-Isoleucine:2-oxoglutarate aminotransferase (EC 2.6.1.42), encoded by 525325_._3_._peg_._1079 or 525325_._3_._peg_._799.
- 2-Oxoglutarate + L-Valine <=> L-Glutamate + 3-Methyl-2-oxobutanoate in the cytosol. L-Valine:2-oxoglutarate aminotransferase (EC 2.6.1.42, 2.6.1.6), encoded by 525325_._3_._peg_._1079 or 525325_._3_._peg_._799.
- 2-Oxoglutarate + L-Leucine <=> L-Glutamate + 4MOP in the cytosol. L-Leucine:2-oxoglutarate aminotransferase (EC 2.6.1.42, 2.6.1.6, 2.6.1.67), encoded by 525325_._3_._peg_._1079 or 525325_._3_._peg_._799.
- 2-methyl-3-hydroxy-butyryl-CoA => H2O + Tiglyl-CoA in the cytosol. (2S,3S)-3-Hydroxy-2-methylbutanoyl-CoA hydro-liase (EC 4.2.1.17), no gene assigned.